Pathway: Phosphotransferase system (PTS) - Polaromonas sp. Pch-P
KEGG pathway poo02060
Organism: Polaromonas sp. Pch-P (Prokaryotes > Bacteria > Betaproteobacteria > Polaromonas)
Projected from a reference pathway through KEGG orthologs, so not all of it need apply to this organism.
Class: Environmental Information Processing > Membrane transport

Interactions and regulation (reference wiring, genes placed by orthology):
  ptsP activates F7R28_04150 [ptsH] by phosphorylation.
  F7R28_04150 [ptsH] activates F7R28_04145 [manXa] by phosphorylation.
  F7R28_04145 [manXa] is linked to D-Mannose 6-phosphate (relation type not given).
  D-Mannose is linked to F7R28_04145 [manXa] (relation type not given).
  Nitrogen is linked to F7R28_01295 [ptsN] (relation type not given).

Genes:
  ptsP (F7R28_04155): phosphoenolpyruvate--protein phosphotransferase [K08483; EC 2.7.3.9]
  F7R28_04150: HPr family phosphocarrier protein [K02784]
  F7R28_04145: PTS fructose transporter subunit IIA [K02793; EC 2.7.1.191]
  F7R28_01295: PTS sugar transporter subunit IIA [K02806; EC 2.7.1.-]
